Gut microbiome atlas model msp_0877: Pantothenate and CoA biosynthesis
Organism: Massiliomicrobiota timonensis (metagenomic species pangenome msp_0877)
11 reactions.
The model file names no subsystems; reactions are grouped by the subsystem or pathway that their identifiers have in BiGG, VMH, KEGG or MetaCyc, so a group may be only a fragment of its pathway.

1. 2-Acetolactate pyruvate-lyase (carboxylating) (rxn00003), EC 2.2.1.6, 4.1.3.18
   2 Pyruvate + H+ -> CO2 + ALCTT  (cytosol)

2. 2,3-Dihydroxy-3-methylbutanoate:NADP+ oxidoreductase (isomerizing) (rxn02186), EC 1.1.1.86
   NADPH + H+ + ALCTT -> NADP + 2,3-Dihydroxy-isovalerate  (cytosol)

3. 2,3-Dihydroxy-3-methylbutanoate hydro-lyase (rxn00898), EC 4.2.1.9
   2,3-Dihydroxy-isovalerate -> H2O + 3-Methyl-2-oxobutanoate  (cytosol)

4. ATP:pantothenate 4'-phosphotransferase (rxn02128), EC 2.7.1.33, 2.7.1.34
   ATP + Pantetheine -> ADP + Phosphopantetheine  (cytosol)

5. ATP:pantetheine-4'-phosphate adenylyltransferase (rxn02175), EC 2.7.7.3
   ATP + Phosphopantetheine <-> PPi + Dephospho-CoA  (cytosol)

6. ATP:dephospho-CoA 3'-phosphotransferase (rxn00100), EC 2.7.1.24
   ATP + Dephospho-CoA -> ADP + CoA  (cytosol)

7. ATP:pantothenate 4'-phosphotransferase (rxn03047), EC 2.7.1.33
   ATP + N-Pantothenoylcysteine <-> ADP + (R)-4'-Phosphopantothenoyl-L-cysteine  (cytosol)

8. N-[(R)-4'-Phosphopantothenoyl]-L-cysteine carboxy-lyase (rxn02341), EC 4.1.1.36
   H+ + (R)-4'-Phosphopantothenoyl-L-cysteine -> CO2 + Phosphopantetheine  (cytosol)

9. CoA:apo-[acyl-carrier-protein] pantetheinephosphotransferase (rxn06023), EC 2.7.8.7
   CoA + apo-ACP -> Adenosine 3-5-bisphosphate + ACP  (cytosol)

10. ATP:pantothenate 4'-phosphotransferase (rxn12510), EC 2.7.1.33
   ATP + PAN -> ADP + 4-phosphopantothenate  (cytosol)

11. phosphopantothenate-cysteine ligase (rxn09177), EC 6.3.2.5
   CTP + L-Cysteine + 4-phosphopantothenate -> PPi + CMP + (R)-4'-Phosphopantothenoyl-L-cysteine  (cytosol)